One subsystem of eciML1515-bayesian (HanhanXioyoge/ECOMAP), a genome-scale metabolic model of Escherichia coli str. K-12 substr. MG1655: 36 reactions and 29 genes.
The model file names no subsystems; reactions are grouped by the subsystem or pathway that their identifiers have in BiGG, VMH, KEGG or MetaCyc, so a group may be only a fragment of its pathway.

reaction | equation | compartment | EC | gene rule | PMID
Acetylornithine deacetylase | N2-Acetyl-L-ornithine + H2O + 0.0211191 prot_P23908 -> Acetate + Ornithine | cytosol | 3.5.1.16, 3.5.1.14 | argE [b3957] | -
Adenosylmethionine decarboxylase | S-Adenosyl-L-methionine + H+ + 4.96487 prot_P0A7F6 -> S-Adenosylmethioninamine + CO2 | cytosol | 4.1.1.50 | speD [b0120] | -
Aminopropylcadaverine synthase | 1,5-Diaminopentane + S-Adenosylmethioninamine + 64.129 prot_P09158 -> 5-Methylthioadenosine + H+ + N-3-aminopropyl-1,5-diaminopentane | cytosol | 2.5.1.16 | speE [b0121] | -
Methylthioadenosine nucleosidase | 5-Methylthioadenosine + H2O + 21.1406 prot_P0AF12 -> 5-Methylthio-D-ribose + Adenine | cytosol | 3.2.2.9, 3.2.2.16 | mtn [b0159] | -
Spermidine synthase | S-Adenosylmethioninamine + Putrescine + 64.129 prot_P09158 -> 5-Methylthioadenosine + H+ + Spermidine | cytosol | 2.5.1.16 | speE [b0121] | -
Glutathionylspermidine synthetase | ATP + Reduced glutathione + Spermidine + 0.685043 prot_P0AES0 -> ADP + Glutathionylspermidine + H+ + Phosphate | cytosol | 6.3.1.8, 6.3.1.9 | gss [b2988] | -
Glutathionylspermidine amidase | Glutathionylspermidine + H2O + 9.32963 prot_P0AES0 -> Reduced glutathione + Spermidine | cytosol | 3.5.1.-, 3.5.1.78 | gss [b2988] | -
Spermidine acetyltransferase | Acetyl-CoA + Spermidine + 8.38582 prot_P0A951 -> N1-Acetylspermidine + Coenzyme A + H+ | cytosol | 2.3.1.57 | speG [b1584] | -
Spermidine acetyltransferase (N8) | Acetyl-CoA + Spermidine + 8.38582 prot_P0A951 -> Coenzyme A + H+ + N8-Acetylspermidine | cytosol | 2.6.1.29, 2.3.1.57 | speG [b1584] | -
Arginine decarboxylase | L-Arginine [periplasm] + H+ [periplasm] + 1.86611 prot_P21170 [cytosol] -> Agmatine [periplasm] + CO2 [periplasm] | several | 4.1.1.19 | speA [b2938] | -
Argininosuccinate synthase | L-Aspartate + ATP + L-Citrulline + 0.803417 prot_P0A6E4 -> AMP + N(omega)-(L-Arginino)succinate + H+ + Diphosphate | cytosol | 6.3.4.5 | argG [b3172] | -
Argininosuccinate lyase | N(omega)-(L-Arginino)succinate + 0.00477038 prot_P11447 -> L-Arginine + Fumarate | cytosol | 4.3.2.1 | argH [b3960] | -
Arginine decarboxylase | L-Arginine + H+ + 2.13194 prot_P28629 -> Agmatine + CO2 | cytosol | 4.1.1.19 | adiA [b4117] | -
Agmatinase | Agmatine + H2O + 3.10713 prot_P60651 -> Putrescine + Urea | cytosol | 3.5.3.11 | speB [b2937] | -
Putrescine Transaminase | 2-Oxoglutarate + Putrescine + 0.708633 prot_P42588 -> 4-Aminobutanal + L-Glutamate | cytosol | 2.6.1.29, 2.6.1.82 | patA [b3073] | -
Aminobutyraldehyde dehydrogenase | 4-Aminobutanal + H2O + Nicotinamide adenine dinucleotide + 0.035846 prot_P77674 -> 4-Aminobutanoate + 2 H+ + Nicotinamide adenine dinucleotide - reduced | cytosol | 1.2.1.19, 1.2.1.3, 1.2.1.- | patD [b1444] | -
N-acetylglutamate synthase | Acetyl-CoA + L-Glutamate + 6.21149 prot_P0A6C5 -> N-Acetyl-L-glutamate + Coenzyme A + H+ | cytosol | 2.3.1.1 | argA [b2818] | -
Acetylglutamate kinase | N-Acetyl-L-glutamate + ATP + 0.040237 prot_P0A6C8 -> N-Acetyl-L-glutamyl 5-phosphate + ADP | cytosol | 2.7.2.8 | argB [b3959] | -
N-acetyl-g-glutamyl-phosphate reductase (reversible) | N-Acetyl-L-glutamyl 5-phosphate + H+ + Nicotinamide adenine dinucleotide phosphate - reduced + 6.76077 prot_P11446 -> N-Acetyl-L-glutamate 5-semialdehyde + Nicotinamide adenine dinucleotide phosphate + Phosphate | cytosol | 1.2.1.38 | argC [b3958] | -
N-acetyl-g-glutamyl-phosphate reductase | N-Acetyl-L-glutamate 5-semialdehyde + Nicotinamide adenine dinucleotide phosphate + Phosphate + 6.76077 prot_P11446 -> N-Acetyl-L-glutamyl 5-phosphate + H+ + Nicotinamide adenine dinucleotide phosphate - reduced | cytosol | 1.2.1.38 | argC [b3958] | -
Glutamate 5-kinase | ATP + L-Glutamate + 0.611152 prot_P0A7B5 -> ADP + L-Glutamate 5-phosphate | cytosol | 2.7.2.11 | proB [b0242] | -
Glutamate-5-semialdehyde dehydrogenase | L-Glutamate 5-phosphate + H+ + Nicotinamide adenine dinucleotide phosphate - reduced + 0.139561 prot_P07004 -> L-Glutamate 5-semialdehyde + Nicotinamide adenine dinucleotide phosphate + Phosphate | cytosol | 1.2.1.41 | proA [b0243] | -
L-glutamate 5-semialdehyde dehydratase (spontaneous) | L-Glutamate 5-semialdehyde -> 1-Pyrroline-5-carboxylate + H2O + H+ | cytosol | - | - | -
1-pyrroline-5-carboxylate dehydrogenase | 1-Pyrroline-5-carboxylate + 2 H2O + Nicotinamide adenine dinucleotide + 7.74198 prot_P09546 -> L-Glutamate + H+ + Nicotinamide adenine dinucleotide - reduced | cytosol | 1.5.1.12, 1.2.1.88 | putA [b1014] | -
Pyrroline-5-carboxylate reductase | 1-Pyrroline-5-carboxylate + 2 H+ + Nicotinamide adenine dinucleotide phosphate - reduced + 0.0173081 prot_P0A9L8 -> Nicotinamide adenine dinucleotide phosphate + L-Proline | cytosol | 1.5.1.2 | proC [b0386] | -
Proline dehydrogenase (q8) | L-Proline + Ubiquinone-8 + 1.37754 prot_P09546 -> 1-Pyrroline-5-carboxylate + H+ + Ubiquinol-8 | cytosol | - | putA [b1014] | -
Argininosuccinate lyase (reversible) | L-Arginine + Fumarate + 0.00477038 prot_P11447 -> N(omega)-(L-Arginino)succinate | cytosol | 4.3.2.1 | argH [b3960] | -
Arginine succinyltransferase | L-Arginine + Succinyl-CoA + 1.50763 prot_P0AE37 -> Coenzyme A + H+ + N2-Succinyl-L-arginine | cytosol | 2.3.1.109 | astA [b1747] | -
Succinylarginine dihydrolase | 2 H2O + 2 H+ + N2-Succinyl-L-arginine + 1.41534 prot_P76216 -> CO2 + 2 Ammonium + N2-Succinyl-L-ornithine | cytosol | 3.5.3.23 | astB [b1745] | -
Succinylornithine transaminase | 2-Oxoglutarate + N2-Succinyl-L-ornithine + 4.04306 prot_P77581 -> L-Glutamate + N2-Succinyl-L-glutamate 5-semialdehyde | cytosol | 2.6.1.81 | astC [b1748] | -
Succinylglutamic semialdehyde dehydrogenase | H2O + Nicotinamide adenine dinucleotide + N2-Succinyl-L-glutamate 5-semialdehyde + 0.846251 prot_P76217 -> 2 H+ + Nicotinamide adenine dinucleotide - reduced + N2-Succinyl-L-glutamate | cytosol | 1.2.1.71 | astD [b1746] | -
Succinylglutamate desuccinylase | H2O + N2-Succinyl-L-glutamate + 0.241182 prot_P76215 -> L-Glutamate + Succinate | cytosol | 3.5.1.96 | astE [b1744] | -
Carbamoyl-phosphate synthase (glutamine-hydrolysing) | 2 ATP + L-Glutamine + H2O + Bicarbonate + 4.89728 prot_P0A6F1 + 13.9293 prot_P00968 -> 2 ADP + Carbamoyl phosphate + L-Glutamate + 2 H+ + Phosphate | cytosol | 6.3.5.5 | carA [b0032] and carB [b0033] | -
Gamma-hydroxybutyrate dehydrogenase (NADH) | H+ + Nicotinamide adenine dinucleotide - reduced + Succinic semialdehyde + 0.403497 prot_P0A9V8 -> Gamma-hydroxybutyrate + Nicotinamide adenine dinucleotide | cytosol | 1.1.1.61 | yihU [b3882] | -
Gamma-hydroxybutyrate dehydrogenase (NADH) (reversible) | Gamma-hydroxybutyrate + Nicotinamide adenine dinucleotide + 0.403497 prot_P0A9V8 -> H+ + Nicotinamide adenine dinucleotide - reduced + Succinic semialdehyde | cytosol | 1.1.1.61 | yihU [b3882] | -
Succinate-semialdehyde dehydrogenase (NAD) | H2O + Nicotinamide adenine dinucleotide + Succinic semialdehyde + 0.200153 prot_P76149 -> 2 H+ + Nicotinamide adenine dinucleotide - reduced + Succinate | cytosol | 1.2.1.16, 1.2.1.24 | sad [b1525] | -

Genes: patD, argB, argA, argE, speD, speB, argC, speE, adiA, speA, argH, argG, astA, carA, carB, proA, yihU, proB, gss, mtn, putA, proC, patA, astB, astE, astD, astC, speG, sad

Subsystem: Arginine and proline metabolism